One subsystem of AGORA2 Lactobacillus paracasei UCD174, a genome-scale metabolic model of Lactobacillus paracasei UCD174, version 2.01: 8 reactions and 10 genes.
Reactions are grouped by the subsystem they have in other AGORA2 strains.

1. glutamate racemase, EC 5.1.1.3
   D-Glutamate <=> L-glutamate  (cytoplasm)
   Genes: 1051659.3.839.peg

2. L-Alanine Transaminase, EC 2.6.1.2
   2-Oxoglutarate + L-alanine <=> L-glutamate + Pyruvate  (cytoplasm)

3. ATP:L-glutamate 1-phosphotransferase
   ATP + L-glutamate + H+ <=> ADP + L-Glutamyl 1-phosphate  (cytoplasm)
   Genes: LCAUCD174_RS09590 or WP_003574300.1

4. Glutamine Synthetase, EC 6.3.1.2
   ATP + L-glutamate + Ammonium => ADP + L-glutamine + H+ + phosphate  (cytoplasm)
   Genes: 1051659.3.1802_18.peg or 1051659.3.499_18.peg

5. L-Glutamate:NADP+ oxidoreductase (transaminating), EC 1.4.1.13
   2 L-glutamate + NADP+ <=> 2-Oxoglutarate + L-glutamine + H+ + NADPH  (cytoplasm)
   Genes: unknown gene and LCAUCD174_RS01700

6. glutamate dehydrogenase (NADP), EC 1.4.1.4
   L-glutamate + H2O + NADP+ <=> 2-Oxoglutarate + H+ + NADPH + Ammonium  (cytoplasm)
   Genes: 1051659.3.654_8.peg

7. glutamate synthase (NADH2), EC 1.4.1.13
   2-Oxoglutarate + L-glutamine + H+ + NADH => 2 L-glutamate + NAD+  (cytoplasm)
   Genes: 1051659.3.2851_2.peg or 1051659.3.2852_1.peg or 1051659.3.2853_1.peg

8. Glutamate Decarboxylase, EC 4.1.1.15
   L-glutamate + H+ => 4-Aminobutanoate + CO2  (cytoplasm)

Subsystem: Glutamate metabolism